# Cardiolipin Biosynthesis CL(16:1(9Z)/22:5(7Z,10Z,13Z,16Z,19Z)/18:4(6Z,9Z,12Z,15Z)/16:0) (SMP0211580)

Organism: Homo sapiens
Category: Metabolite Pathway / Metabolic

## Summary
Cardiolipin (CL) is an important component of the inner mitochondrial membrane where it constitutes about 20% of the total lipid composition. It is essential for the optimal function of numerous enzymes that are involved in mitochondrial energy metabolism (Wikipedia). Cardiolipin biosynthesis occurs mainly in the mitochondria, but there also exists an alternative synthesis route for CDP-diacylglycerol that takes place in the endoplasmic reticulum. This second route may supplement this pathway. All membrane-localized enzymes are coloured dark green in the image. First, dihydroxyacetone phosphate (or glycerone phosphate) from glycolysis is used by the cytosolic enzyme glycerol-3-phosphate dehydrogenase [NAD(+)] to synthesize sn-glycerol 3-phosphate. Second, the mitochondrial outer membrane enzyme glycerol-3-phosphate acyltransferase esterifies an acyl-group to the sn-1 position of sn-glycerol 3-phosphate to form 1-acyl-sn-glycerol 3-phosphate (lysophosphatidic acid or LPA). Third, the enzyme 1-acyl-sn-glycerol-3-phosphate acyltransferase converts LPA into phosphatidic acid (PA or 1,2-diacyl-sn-glycerol 3-phosphate) by esterifying an acyl-group to the sn-2 position of the glycerol backbone. PA is then transferred to the inner mitochondrial membrane to continue cardiolipin synthesis. Fourth, magnesium-dependent phosphatidate cytidylyltransferase catalyzes the conversion of PA into CDP-diacylglycerol. Fifth, CDP-diacylglycerol--glycerol-3-phosphate 3-phosphatidyltransferase synthesizes phosphatidylglycerophosphate (PGP). Sixth, phosphatidylglycerophosphatase and protein-tyrosine phosphatase dephosphorylates PGP to form phosphatidylglycerol (PG). Last, cardiolipin synthase catalyzes the synthesis of cardiolipin by transferring a phosphatidyl group from a second CDP-diacylglycerol to PG. It requires a divalent metal cation cofactor.

## Proteins
Glycerol-3-phosphate dehydrogenase [NAD(+)], cytoplasmic (GPD1, P21695); 1-Acyl-sn-glycerol-3-phosphate acyltransferase epsilon (AGPAT5, Q9NUQ2); Phosphatidate cytidylyltransferase 2 (CDS2, O95674); CDP-diacylglycerol--glycerol-3-phosphate 3-phosphatidyltransferase, mitochondrial (PGS1, Q32NB8); Phosphatidylglycerophosphatase and protein-tyrosine phosphatase 1 (PTPMT1, Q8WUK0); Cardiolipin synthase (CRLS1, Q9UJA2); Glycerol-3-phosphate acyltransferase

## Genes in the diagram
GPAM

## Metabolites
CDP-DG(16:1(9Z)/22:5(7Z,10Z,13Z,16Z,19Z)); Clupanodonoyl-CoA; Coenzyme A; Cytidine monophosphate; Cytidine triphosphate; Dihydroxyacetone phosphate; Glycerol 3-phosphate; Hydrogen Ion; LysoPA(16:1(9Z)/0:0); NAD; NADH; PA(16:1(9Z)/22:5(7Z,10Z,13Z,16Z,19Z)); PG(16:0/16:0); PGP(16:1(9Z)/22:5(7Z,10Z,13Z,16Z,19Z)); Phosphate; Pyrophosphate; Water

## Reactions among these elements
1. Dihydroxyacetone phosphate + NADH => Glycerol 3-phosphate + NAD; catalyst: Glycerol-3-phosphate dehydrogenase [NAD(+)], cytoplasmic (GPD1)
2. LysoPA(16:1(9Z)/0:0) + Clupanodonoyl-CoA => PA(16:1(9Z)/22:5(7Z,10Z,13Z,16Z,19Z)) + Coenzyme A; catalyst: 1-Acyl-sn-glycerol-3-phosphate acyltransferase epsilon (AGPAT5)
3. Cytidine triphosphate + PA(16:1(9Z)/22:5(7Z,10Z,13Z,16Z,19Z)) => Pyrophosphate + CDP-DG(16:1(9Z)/22:5(7Z,10Z,13Z,16Z,19Z)); catalyst: Phosphatidate cytidylyltransferase 2 (CDS2)
4. CDP-DG(16:1(9Z)/22:5(7Z,10Z,13Z,16Z,19Z)) + Glycerol 3-phosphate => PGP(16:1(9Z)/22:5(7Z,10Z,13Z,16Z,19Z)) + Cytidine monophosphate; catalyst: CDP-diacylglycerol--glycerol-3-phosphate 3-phosphatidyltransferase, mitochondrial (PGS1)

## References
PMID 16678169, PMID 21173190, PMID 22409430, PMID 16460752, PMID 24549054, PMID 7772607, PMID 14702039, PMID 17974005